One subsystem of ecModel (SysBioChalmers/EnzymeConstrained_humanModels), a genome-scale metabolic model of Homo sapiens: 3102 reactions and 323 genes (part 2 of 13).

reaction | equation | compartment | EC | gene rule | PMID
12-Dehydrocholic acid transport via bicarbonate countertransport | HCO3- [cytosol] + 12-Dehydrocholic acid; 12-Oxodeoxycholic acid; 12oxo-3alpha,7alpha-Dihydroxy-5beta-cholan-24-oic acid [extracellular] → HCO3- [extracellular] + 12-Dehydrocholic acid; 12-Oxodeoxycholic acid; 12oxo-3alpha,7alpha-Dihydroxy-5beta-cholan-24-oic acid [cytosol] | several | - | SLC51A | -
12-Dehydrocholic acid ABC bile acid transporter | ATP [cytosol] + H2O [cytosol] + 12-Dehydrocholic acid; 12-Oxodeoxycholic acid; 12oxo-3alpha,7alpha-Dihydroxy-5beta-cholan-24-oic acid [cytosol] → ADP [cytosol] + H+ [cytosol] + Pi [cytosol] + 12-Dehydrocholic acid; 12-Oxodeoxycholic acid; 12oxo-3alpha,7alpha-Dihydroxy-5beta-cholan-24-oic acid [extracellular] | several | - | ABCC4 | -
3-Dehydrochenodeoxycholic acid transport via bicarbonate countertransport (reversible) | HCO3- [extracellular] + 3-Dehydrochenodeoxychollyc acid; 7oxo-3alpha-hydroxy-5beta-cholan-24-oic acid [cytosol] → HCO3- [cytosol] + 3-Dehydrochenodeoxychollyc acid; 7oxo-3alpha-hydroxy-5beta-cholan-24-oic acid [extracellular] | several | - | SLC51A | -
3-Dehydrochenodeoxycholic acid transport via bicarbonate countertransport | HCO3- [cytosol] + 3-Dehydrochenodeoxychollyc acid; 7oxo-3alpha-hydroxy-5beta-cholan-24-oic acid [extracellular] → HCO3- [extracellular] + 3-Dehydrochenodeoxychollyc acid; 7oxo-3alpha-hydroxy-5beta-cholan-24-oic acid [cytosol] | several | - | SLC51A | -
3-Dehydrochenodeoxycholic acid ABC bile acid transporter | ATP [cytosol] + H2O [cytosol] + 3-Dehydrochenodeoxychollyc acid; 7oxo-3alpha-hydroxy-5beta-cholan-24-oic acid [cytosol] → ADP [cytosol] + H+ [cytosol] + Pi [cytosol] + 3-Dehydrochenodeoxychollyc acid; 7oxo-3alpha-hydroxy-5beta-cholan-24-oic acid [extracellular] | several | - | ABCC4 | -
3-Dehydrocholic acid  transport via bicarbonate countertransport (reversible) | HCO3- [extracellular] + 3-Dehydrocholic acid; 3oxo-7alpha,12alpha-Dihydroxy-5beta-cholan-24-oic acid [cytosol] → HCO3- [cytosol] + 3-Dehydrocholic acid; 3oxo-7alpha,12alpha-Dihydroxy-5beta-cholan-24-oic acid [extracellular] | several | - | SLC51A | -
3-Dehydrocholic acid  transport via bicarbonate countertransport | HCO3- [cytosol] + 3-Dehydrocholic acid; 3oxo-7alpha,12alpha-Dihydroxy-5beta-cholan-24-oic acid [extracellular] → HCO3- [extracellular] + 3-Dehydrocholic acid; 3oxo-7alpha,12alpha-Dihydroxy-5beta-cholan-24-oic acid [cytosol] | several | - | SLC51A | -
3-Dehydrocholic acid  ABC bile acid transporter | ATP [cytosol] + H2O [cytosol] + 3-Dehydrocholic acid; 3oxo-7alpha,12alpha-Dihydroxy-5beta-cholan-24-oic acid [cytosol] → ADP [cytosol] + H+ [cytosol] + Pi [cytosol] + 3-Dehydrocholic acid; 3oxo-7alpha,12alpha-Dihydroxy-5beta-cholan-24-oic acid [extracellular] | several | - | ABCC4 | -
3-dehydro-deoxycholic acid transport via bicarbonate countertransport (reversible) | HCO3- [extracellular] + 3-dehydro-Deoxycholate [cytosol] → HCO3- [cytosol] + 3-dehydro-Deoxycholate [extracellular] | several | - | SLC51A | -
3-dehydro-deoxycholic acid transport via bicarbonate countertransport | HCO3- [cytosol] + 3-dehydro-Deoxycholate [extracellular] → HCO3- [extracellular] + 3-dehydro-Deoxycholate [cytosol] | several | - | SLC51A | -
3-dehydro-lithocholic acid transport via bicarbonate countertransport (reversible) | HCO3- [extracellular] + 3-dehydro-Lithocholate [cytosol] → HCO3- [cytosol] + 3-dehydro-Lithocholate [extracellular] | several | - | SLC51A | -
3-dehydro-lithocholic acid transport via bicarbonate countertransport | HCO3- [cytosol] + 3-dehydro-Lithocholate [extracellular] → HCO3- [extracellular] + 3-dehydro-Lithocholate [cytosol] | several | - | SLC51A | -
7-Dehydrochenodeoxycholic acid transport via bicarbonate countertransport (reversible) | HCO3- [extracellular] + 7-Dehydrochenodeoxycholic acid; 7oxo-3alpha-hydroxy-5beta-cholan-24-oic acid [cytosol] → HCO3- [cytosol] + 7-Dehydrochenodeoxycholic acid; 7oxo-3alpha-hydroxy-5beta-cholan-24-oic acid [extracellular] | several | - | SLC51A | -
7-Dehydrochenodeoxycholic acid transport via bicarbonate countertransport | HCO3- [cytosol] + 7-Dehydrochenodeoxycholic acid; 7oxo-3alpha-hydroxy-5beta-cholan-24-oic acid [extracellular] → HCO3- [extracellular] + 7-Dehydrochenodeoxycholic acid; 7oxo-3alpha-hydroxy-5beta-cholan-24-oic acid [cytosol] | several | - | SLC51A | -
7-Dehydrochenodeoxycholic acid ABC bile acid transporter | ATP [cytosol] + H2O [cytosol] + 7-Dehydrochenodeoxycholic acid; 7oxo-3alpha-hydroxy-5beta-cholan-24-oic acid [cytosol] → ADP [cytosol] + H+ [cytosol] + Pi [cytosol] + 7-Dehydrochenodeoxycholic acid; 7oxo-3alpha-hydroxy-5beta-cholan-24-oic acid [extracellular] | several | - | ABCC4 | -
7-Dehydrocholic acid transport via bicarbonate countertransport (reversible) | HCO3- [extracellular] + 7-Dehydrocholic acid; 7-Oxodeoxycholic acid; 7oxo-3alpha,12alpha-Dihydroxy-5beta-cholan-24-oic acid [cytosol] → HCO3- [cytosol] + 7-Dehydrocholic acid; 7-Oxodeoxycholic acid; 7oxo-3alpha,12alpha-Dihydroxy-5beta-cholan-24-oic acid [extracellular] | several | - | SLC51A | -
7-Dehydrocholic acid transport via bicarbonate countertransport | HCO3- [cytosol] + 7-Dehydrocholic acid; 7-Oxodeoxycholic acid; 7oxo-3alpha,12alpha-Dihydroxy-5beta-cholan-24-oic acid [extracellular] → HCO3- [extracellular] + 7-Dehydrocholic acid; 7-Oxodeoxycholic acid; 7oxo-3alpha,12alpha-Dihydroxy-5beta-cholan-24-oic acid [cytosol] | several | - | SLC51A | -
7-Dehydrocholic acid ABC bile acid transporter | ATP [cytosol] + H2O [cytosol] + 7-Dehydrocholic acid; 7-Oxodeoxycholic acid; 7oxo-3alpha,12alpha-Dihydroxy-5beta-cholan-24-oic acid [cytosol] → ADP [cytosol] + H+ [cytosol] + Pi [cytosol] + 7-Dehydrocholic acid; 7-Oxodeoxycholic acid; 7oxo-3alpha,12alpha-Dihydroxy-5beta-cholan-24-oic acid [extracellular] | several | - | ABCC4 | -
Cholic acid 3-sulfate transport via bicarbonate countertransport (reversible) | HCO3- [extracellular] + Cholic acid 3-sulfate [cytosol] → HCO3- [cytosol] + Cholic acid 3-sulfate [extracellular] | several | - | SLCO1B3 | -
Cholic acid 3-sulfate transport via bicarbonate countertransport | HCO3- [cytosol] + Cholic acid 3-sulfate [extracellular] → HCO3- [extracellular] + Cholic acid 3-sulfate [cytosol] | several | - | SLCO1B3 | -
Cholic acid 3-sulfate ABC bile acid transporter | ATP [cytosol] + H2O [cytosol] + Cholic acid 3-sulfate [cytosol] → ADP [cytosol] + H+ [cytosol] + Pi [cytosol] + Cholic acid 3-sulfate [extracellular] | several | - | ABCG2 or ABCC4 | -
Coprostanol transport via bicarbonate countertransport (reversible) | HCO3- [extracellular] + Coprostanol [cytosol] → HCO3- [cytosol] + Coprostanol [extracellular] | several | - | SLC51A | -
Coprostanol transport via bicarbonate countertransport | HCO3- [cytosol] + Coprostanol [extracellular] → HCO3- [extracellular] + Coprostanol [cytosol] | several | - | SLC51A | -
Coprostanol ABC bile acid transporter | ATP [cytosol] + H2O [cytosol] + Coprostanol [cytosol] → ADP [cytosol] + H+ [cytosol] + Pi [cytosol] + Coprostanol [extracellular] | several | - | ABCC4 | -
Deoxycholic acid 3-sulfate transport via bicarbonate countertransport (reversible) | HCO3- [extracellular] + Deoxycholic acid 3-sulfate [cytosol] → HCO3- [cytosol] + Deoxycholic acid 3-sulfate [extracellular] | several | - | SLCO1B3 | -
Deoxycholic acid 3-sulfate transport via bicarbonate countertransport | HCO3- [cytosol] + Deoxycholic acid 3-sulfate [extracellular] → HCO3- [extracellular] + Deoxycholic acid 3-sulfate [cytosol] | several | - | SLCO1B3 | -
Deoxycholic acid 3-sulfate ABC bile acid transporter | ATP [cytosol] + H2O [cytosol] + Deoxycholic acid 3-sulfate [cytosol] → ADP [cytosol] + H+ [cytosol] + Pi [cytosol] + Deoxycholic acid 3-sulfate [extracellular] | several | - | ABCG2 or ABCC4 | -
Glycocholic acid 3-sulfate transport via bicarbonate countertransport (reversible) | HCO3- [extracellular] + Glycocholic acid 3-sulfate [cytosol] → HCO3- [cytosol] + Glycocholic acid 3-sulfate [extracellular] | several | - | SLCO1B3 | -
Glycocholic acid 3-sulfate transport via bicarbonate countertransport | HCO3- [cytosol] + Glycocholic acid 3-sulfate [extracellular] → HCO3- [extracellular] + Glycocholic acid 3-sulfate [cytosol] | several | - | SLCO1B3 | -
Glycocholic acid 3-sulfate ABC bile acid transporter | ATP [cytosol] + H2O [cytosol] + Glycocholic acid 3-sulfate [cytosol] → ADP [cytosol] + H+ [cytosol] + Pi [cytosol] + Glycocholic acid 3-sulfate [extracellular] | several | - | ABCG2 or ABCC4 | -
Glycochenodeoxycholic acid 3-sulfate via bicarbonate countertransport (reversible) | HCO3- [extracellular] + Glycochenodeoxycholic acid 3-sulfate [cytosol] → HCO3- [cytosol] + Glycochenodeoxycholic acid 3-sulfate [extracellular] | several | - | SLCO1B3 | -
Glycochenodeoxycholic acid 3-sulfate via bicarbonate countertransport | HCO3- [cytosol] + Glycochenodeoxycholic acid 3-sulfate [extracellular] → HCO3- [extracellular] + Glycochenodeoxycholic acid 3-sulfate [cytosol] | several | - | SLCO1B3 | -
Glycochenodeoxycholic acid 3-sulfate ABC bile acid transporter | ATP [cytosol] + H2O [cytosol] + Glycochenodeoxycholic acid 3-sulfate [cytosol] → ADP [cytosol] + H+ [cytosol] + Pi [cytosol] + Glycochenodeoxycholic acid 3-sulfate [extracellular] | several | - | ABCG2 or ABCC4 | -
Glycodeoxycholic acid 3-sulfate via bicarbonate countertransport (reversible) | HCO3- [extracellular] + Glycodeoxycholic acid 3-sulfate [cytosol] → HCO3- [cytosol] + Glycodeoxycholic acid 3-sulfate [extracellular] | several | - | SLCO1B3 | -
Glycodeoxycholic acid 3-sulfate via bicarbonate countertransport | HCO3- [cytosol] + Glycodeoxycholic acid 3-sulfate [extracellular] → HCO3- [extracellular] + Glycodeoxycholic acid 3-sulfate [cytosol] | several | - | SLCO1B3 | -
Glycodeoxycholic acid 3-sulfate ABC bile acid transporter | ATP [cytosol] + H2O [cytosol] + Glycodeoxycholic acid 3-sulfate [cytosol] → ADP [cytosol] + H+ [cytosol] + Pi [cytosol] + Glycodeoxycholic acid 3-sulfate [extracellular] | several | - | ABCG2 or ABCC4 | -
Glycoursodeoxycholic acid 3-sulfate via bicarbonate countertransport (reversible) | HCO3- [extracellular] + Glycoursodeoxycholic acid 3-sulfate [cytosol] → HCO3- [cytosol] + Glycoursodeoxycholic acid 3-sulfate [extracellular] | several | - | SLCO1B3 | -
Glycoursodeoxycholic acid 3-sulfate via bicarbonate countertransport | HCO3- [cytosol] + Glycoursodeoxycholic acid 3-sulfate [extracellular] → HCO3- [extracellular] + Glycoursodeoxycholic acid 3-sulfate [cytosol] | several | - | SLCO1B3 | -
Glycoursodeoxycholic acid 3-sulfate ABC bile acid transporter | ATP [cytosol] + H2O [cytosol] + Glycoursodeoxycholic acid 3-sulfate [cytosol] → ADP [cytosol] + H+ [cytosol] + Pi [cytosol] + Glycoursodeoxycholic acid 3-sulfate [extracellular] | several | - | ABCG2 or ABCC4 | -
hyocholic acid transport via bicarbonate countertransport (reversible) | HCO3- [extracellular] + Hyocholic acid; gamma-Muricholate [cytosol] → HCO3- [cytosol] + Hyocholic acid; gamma-Muricholate [extracellular] | several | - | SLC51A | -
hyocholic acid transport via bicarbonate countertransport | HCO3- [cytosol] + Hyocholic acid; gamma-Muricholate [extracellular] → HCO3- [extracellular] + Hyocholic acid; gamma-Muricholate [cytosol] | several | - | SLC51A | -
Isochenodeoxycholic acid transport via bicarbonate countertransport (reversible) | HCO3- [extracellular] + Isochenodeoxycholic acid; 3beta,7alpha-Dihydroxy-5beta-cholanic acid [cytosol] → HCO3- [cytosol] + Isochenodeoxycholic acid; 3beta,7alpha-Dihydroxy-5beta-cholanic acid [extracellular] | several | - | SLC51A | -
Isochenodeoxycholic acid transport via bicarbonate countertransport | HCO3- [cytosol] + Isochenodeoxycholic acid; 3beta,7alpha-Dihydroxy-5beta-cholanic acid [extracellular] → HCO3- [extracellular] + Isochenodeoxycholic acid; 3beta,7alpha-Dihydroxy-5beta-cholanic acid [cytosol] | several | - | SLC51A | -
Isochenodeoxycholic acid ABC bile acid transporter | ATP [cytosol] + H2O [cytosol] + Isochenodeoxycholic acid; 3beta,7alpha-Dihydroxy-5beta-cholanic acid [cytosol] → ADP [cytosol] + H+ [cytosol] + Pi [cytosol] + Isochenodeoxycholic acid; 3beta,7alpha-Dihydroxy-5beta-cholanic acid [extracellular] | several | - | ABCC4 | -
Isocholic acid transport via bicarbonate countertransport (reversible) | HCO3- [extracellular] + Isochenodeoxycholic acid; 3beta,7alpha,12alpha-Trihydroxy-5beta-cholanic acid [cytosol] → HCO3- [cytosol] + Isochenodeoxycholic acid; 3beta,7alpha,12alpha-Trihydroxy-5beta-cholanic acid [extracellular] | several | - | SLC51A | -
Isocholic acid transport via bicarbonate countertransport | HCO3- [cytosol] + Isochenodeoxycholic acid; 3beta,7alpha,12alpha-Trihydroxy-5beta-cholanic acid [extracellular] → HCO3- [extracellular] + Isochenodeoxycholic acid; 3beta,7alpha,12alpha-Trihydroxy-5beta-cholanic acid [cytosol] | several | - | SLC51A | -
Isocholic acid ABC bile acid transporter | ATP [cytosol] + H2O [cytosol] + Isochenodeoxycholic acid; 3beta,7alpha,12alpha-Trihydroxy-5beta-cholanic acid [cytosol] → ADP [cytosol] + H+ [cytosol] + Pi [cytosol] + Isochenodeoxycholic acid; 3beta,7alpha,12alpha-Trihydroxy-5beta-cholanic acid [extracellular] | several | - | ABCC4 | -
Lithocholic acid 3-sulfate transport via bicarbonate countertransport (reversible) | HCO3- [extracellular] + Lithocholic acid 3-sulfate [cytosol] → HCO3- [cytosol] + Lithocholic acid 3-sulfate [extracellular] | several | - | SLCO1B3 | -
Lithocholic acid 3-sulfate transport via bicarbonate countertransport | HCO3- [cytosol] + Lithocholic acid 3-sulfate [extracellular] → HCO3- [extracellular] + Lithocholic acid 3-sulfate [cytosol] | several | - | SLCO1B3 | -
Lithocholic acid 3-sulfate ABC bile acid transporter | ATP [cytosol] + H2O [cytosol] + Lithocholic acid 3-sulfate [cytosol] → ADP [cytosol] + H+ [cytosol] + Pi [cytosol] + Lithocholic acid 3-sulfate [extracellular] | several | - | ABCG2 or ABCC4 | -
Taurocholic acid 3-sulfate transport via bicarbonate countertransport (reversible) | HCO3- [extracellular] + Taurocholic acid 3-sulfate [cytosol] → HCO3- [cytosol] + Taurocholic acid 3-sulfate [extracellular] | several | - | SLCO1B3 | -
HMR_4946 | 2 HCO3- [cytosol] + sulfate [extracellular] → 2 HCO3- [extracellular] + sulfate [cytosol] | several | - | SLC26A2 or SLC26A11 | -
Taurochenodeoxycholic acid 3-sulfate transport via bicarbonate countertransport (reversible) | HCO3- [extracellular] + Taurochenodeoxycholic acid 3-sulfate [cytosol] → HCO3- [cytosol] + Taurochenodeoxycholic acid 3-sulfate [extracellular] | several | - | SLCO1B3 | -
HMR_5432 | HCO3- [cytosol] + Na+ [cytosol] → HCO3- [extracellular] + Na+ [extracellular] | several | - | SLC4A7 | -
Taurodeoxycholic acid 3-sulfate transport via bicarbonate countertransport (reversible) | HCO3- [extracellular] + Taurodeoxycholic acid 3-sulfate [cytosol] → HCO3- [cytosol] + Taurodeoxycholic acid 3-sulfate [extracellular] | several | - | SLCO1B3 | -
HMR_6090 | HCO3- [cytosol] + S-glutathionyl-2-4-dinitrobenzene [cytosol] + sulfotaurolithocholate [extracellular] → HCO3- [extracellular] + S-glutathionyl-2-4-dinitrobenzene [extracellular] + sulfotaurolithocholate [cytosol] | several | - | SLCO1A2 and SLCO1B3 | -
taurohyocholic acid transport via bicarbonate countertransport (reversible) | HCO3- [extracellular] + Taurohyocholic acid; N-(3alpha,6alpha,7alpha-Trihydroxy-5beta-cholan-24-oyl)taurine [cytosol] → HCO3- [cytosol] + Taurohyocholic acid; N-(3alpha,6alpha,7alpha-Trihydroxy-5beta-cholan-24-oyl)taurine [extracellular] | several | - | SLC51A | -
HMR_6093 | HCO3- [cytosol] + S-glutathionyl-2-4-dinitrobenzene [cytosol] + sulfochenodeoxycholate [extracellular] → HCO3- [extracellular] + S-glutathionyl-2-4-dinitrobenzene [extracellular] + sulfochenodeoxycholate [cytosol] | several | - | SLCO1A2 and SLCO1B3 | -
Tauroursodeoxycholic acid 3-sulfate transport via bicarbonate countertransport (reversible) | HCO3- [extracellular] + Tauroursodeoxycholic acid 3-sulfate [cytosol] → HCO3- [cytosol] + Tauroursodeoxycholic acid 3-sulfate [extracellular] | several | - | SLCO1B3 | -
HMR_6096 | HCO3- [cytosol] + thyroxine [extracellular] → HCO3- [extracellular] + thyroxine [cytosol] | several | - | SLCO4A1 | -
Ursocholic acid transport via bicarbonate countertransport (reversible) | HCO3- [extracellular] + Ursocholic acid; 3alpha,7beta,12alpha-Trihydroxy-5beta-cholan-24-oic acid; 3alpha,7beta,12alpha-Trihydroxy-5beta-cholanic acid; 7beta-Hydroxyisocholic acid; 7-Epicholic acid [cytosol] → HCO3- [cytosol] + Ursocholic acid; 3alpha,7beta,12alpha-Trihydroxy-5beta-cholan-24-oic acid; 3alpha,7beta,12alpha-Trihydroxy-5beta-cholanic acid; 7beta-Hydroxyisocholic acid; 7-Epicholic acid [extracellular] | several | - | SLC51A | -
HMR_6098 | HCO3- [cytosol] + triiodothyronine [extracellular] → HCO3- [extracellular] + triiodothyronine [cytosol] | several | - | SLCO4A1 | -
Ursodeoxycholic acid 3-sulfate transport via bicarbonate countertransport (reversible) | HCO3- [extracellular] + Ursodeoxycholic acid 3-sulfate [cytosol] → HCO3- [cytosol] + Ursodeoxycholic acid 3-sulfate [extracellular] | several | - | SLCO1B3 | -
HMR_6101 | HCO3- [cytosol] + prostaglandin E2 [extracellular] → HCO3- [extracellular] + prostaglandin E2 [cytosol] | several | - | SLCO4A1 or SLCO2A1 or SLCO3A1 | -
Ursodeoxycholic acid transport via bicarbonate countertransport (reversible) | HCO3- [extracellular] + ursodeoxycholate [cytosol] → HCO3- [cytosol] + ursodeoxycholate [extracellular] | several | - | SLC51A | -
HMR_6132 | estrone 3-sulfate [extracellular] + HCO3- [cytosol] + S-glutathionyl-ethacrynic acid [cytosol] → estrone 3-sulfate [cytosol] + HCO3- [extracellular] + S-glutathionyl-ethacrynic acid [extracellular] | several | - | SLCO1B1 | -
HMR_6525 | chloride [extracellular] + HCO3- [cytosol] → chloride [cytosol] + HCO3- [extracellular] | several | - | SLC4A3 or SLC4A2 | -
HMR_5990 | chloride [cytosol] + K+ [cytosol] → chloride [extracellular] + K+ [extracellular] | several | - | SLC12A7 or SLC12A4 or SLC12A6 | -
HMR_4956 | 2 chloride [extracellular] + K+ [extracellular] + Na+ [extracellular] → 2 chloride [cytosol] + K+ [cytosol] + Na+ [cytosol] | several | - | SLC12A2 | -
HMR_5454 | chloride [extracellular] + 2 Na+ [extracellular] + taurine [extracellular] → chloride [cytosol] + 2 Na+ [cytosol] + taurine [cytosol] | several | - | SLC6A6 | -
HMR_4986 | taurine [cytosol] → taurine [peroxisome] | several | - | SLC6A6 | -
(reversible) | taurine [peroxisome] → taurine [cytosol] | several | - | SLC6A6 | -
HMR_5452 | Na+ [cytosol] + taurine [cytosol] → Na+ [peroxisome] + taurine [peroxisome] | several | - | SLC6A6 | -
(reversible) | Na+ [peroxisome] + taurine [peroxisome] → Na+ [cytosol] + taurine [cytosol] | several | - | SLC6A6 | -
HMR_5455 | chloride [extracellular] + glycine [extracellular] + 2 Na+ [extracellular] → chloride [cytosol] + glycine [cytosol] + 2 Na+ [cytosol] | several | - | SLC6A9 or SLC6A14 | -
HMR_5460 | glycine [cytosol] + serine [extracellular] → glycine [extracellular] + serine [cytosol] | several | - | SLC7A5 or SLC3A2 | -
HMR_5076 | glycine [extracellular] → glycine [cytosol] | several | - | (SLC7A8 and SLC3A2) or SLC7A2 or SLC7A5 or SLC36A1 or SLC7A1 or SLC7A7 or SLC43A2 | -
HMR_5461 | glycine [cytosol] + methionine [extracellular] → glycine [extracellular] + methionine [cytosol] | several | - | SLC7A5 | -
HMR_5320 | glycine [extracellular] + Na+ [extracellular] → glycine [cytosol] + Na+ [cytosol] | several | - | SLC38A1 or SLC38A2 or SLC6A14 | -
HMR_5462 | glycine [cytosol] + tryptophan [extracellular] → glycine [extracellular] + tryptophan [cytosol] | several | - | SLC7A5 | -
HMR_5458 | alanine [cytosol] + glycine [extracellular] → alanine [extracellular] + glycine [cytosol] | several | - | SLC7A5 or SLC3A2 | -
HMR_5077 | alanine [extracellular] → alanine [cytosol] | several | - | (SLC7A8 and SLC3A2) or SLC7A2 or SLC7A5 or SLC36A1 or SLC7A1 or SLC7A7 or SLC43A2 | -
HMR_5473 | alanine [cytosol] + glutamine [extracellular] → alanine [extracellular] + glutamine [cytosol] | several | - | SLC7A5 or SLC3A2 | -
HMR_5305 | alanine [extracellular] + Na+ [extracellular] → alanine [cytosol] + Na+ [cytosol] | several | - | SLC7A2 or SLC1A5 or SLC38A1 or SLC1A4 or SLC38A2 or SLC7A1 or SLC6A14 | -
HMR_5474 | alanine [cytosol] + serine [extracellular] → alanine [extracellular] + serine [cytosol] | several | - | SLC7A5 | -
HMR_5602 | alanine [extracellular] + glycine [cytosol] + Na+ [extracellular] → alanine [cytosol] + glycine [extracellular] + Na+ [cytosol] | several | - | SLC7A6 or SLC7A5 | -
HMR_5475 | alanine [cytosol] + methionine [extracellular] → alanine [extracellular] + methionine [cytosol] | several | - | SLC7A5 | -
HMR_5603 | alanine [extracellular] + glutamine [cytosol] + Na+ [extracellular] → alanine [cytosol] + glutamine [extracellular] + Na+ [cytosol] | several | - | SLC7A6 or SLC1A5 | -
HMR_5476 | alanine [cytosol] + tryptophan [extracellular] → alanine [extracellular] + tryptophan [cytosol] | several | - | SLC7A5 | -
HMR_5604 | alanine [extracellular] + Na+ [extracellular] + serine [cytosol] → alanine [cytosol] + Na+ [cytosol] + serine [extracellular] | several | - | SLC7A6 or SLC1A5 or SLC1A4 | -
HMR_5477 | alanine [cytosol] + phenylalanine [extracellular] → alanine [extracellular] + phenylalanine [cytosol] | several | - | SLC7A5 | -
HMR_5605 | alanine [extracellular] + methionine [cytosol] + Na+ [extracellular] → alanine [cytosol] + methionine [extracellular] + Na+ [cytosol] | several | - | SLC7A6 or SLC7A5 | -
HMR_5478 | alanine [cytosol] + tyrosine [extracellular] → alanine [extracellular] + tyrosine [cytosol] | several | - | SLC7A5 | -
HMR_5606 | alanine [extracellular] + Na+ [extracellular] + tryptophan [cytosol] → alanine [cytosol] + Na+ [cytosol] + tryptophan [extracellular] | several | - | SLC7A6 or SLC7A5 | -
HMR_5479 | alanine [cytosol] + cysteine [extracellular] → alanine [extracellular] + cysteine [cytosol] | several | - | SLC7A5 | -
HMR_5607 | alanine [extracellular] + Na+ [extracellular] + phenylalanine [cytosol] → alanine [cytosol] + Na+ [cytosol] + phenylalanine [extracellular] | several | - | SLC7A6 or SLC7A5 | -
HMR_5480 | alanine [cytosol] + leucine [extracellular] → alanine [extracellular] + leucine [cytosol] | several | - | SLC7A5 | -
HMR_5608 | alanine [extracellular] + Na+ [extracellular] + tyrosine [cytosol] → alanine [cytosol] + Na+ [cytosol] + tyrosine [extracellular] | several | - | SLC7A6 or SLC7A5 | -
HMR_5481 | alanine [cytosol] + proline [extracellular] → alanine [extracellular] + proline [cytosol] | several | - | SLC7A5 | -
HMR_5609 | alanine [extracellular] + cysteine [cytosol] + Na+ [extracellular] → alanine [cytosol] + cysteine [extracellular] + Na+ [cytosol] | several | - | SLC7A6 or SLC1A5 or SLC1A4 | -
HMR_5482 | alanine [cytosol] + asparagine [extracellular] → alanine [extracellular] + asparagine [cytosol] | several | - | SLC7A5 | -
HMR_5610 | alanine [extracellular] + leucine [cytosol] + Na+ [extracellular] → alanine [cytosol] + leucine [extracellular] + Na+ [cytosol] | several | - | SLC7A6 or SLC7A5 | -
HMR_5483 | alanine [cytosol] + valine [extracellular] → alanine [extracellular] + valine [cytosol] | several | - | SLC7A5 | -
HMR_5611 | alanine [extracellular] + Na+ [extracellular] + proline [cytosol] → alanine [cytosol] + Na+ [cytosol] + proline [extracellular] | several | - | SLC7A6 or SLC7A5 | -
HMR_5484 | alanine [cytosol] + threonine [extracellular] → alanine [extracellular] + threonine [cytosol] | several | - | SLC7A5 | -
HMR_5612 | alanine [extracellular] + asparagine [cytosol] + Na+ [extracellular] → alanine [cytosol] + asparagine [extracellular] + Na+ [cytosol] | several | - | SLC7A6 or SLC1A5 | -
HMR_5485 | alanine [cytosol] + homoserine [extracellular] → alanine [extracellular] + homoserine [cytosol] | several | - | SLC7A5 | -
HMR_5613 | alanine [extracellular] + Na+ [extracellular] + valine [cytosol] → alanine [cytosol] + Na+ [cytosol] + valine [extracellular] | several | - | SLC7A6 or SLC7A5 | -
HMR_5486 | alanine [cytosol] + isoleucine [extracellular] → alanine [extracellular] + isoleucine [cytosol] | several | - | SLC7A5 | -
HMR_5614 | alanine [extracellular] + Na+ [extracellular] + threonine [cytosol] → alanine [cytosol] + Na+ [cytosol] + threonine [extracellular] | several | - | SLC7A6 or SLC1A5 or SLC1A4 | -
HMR_5587 | alanine [cytosol] + glycine [extracellular] + Na+ [extracellular] → alanine [extracellular] + glycine [cytosol] + Na+ [cytosol] | several | - | SLC7A6 or SLC7A5 | -
HMR_5615 | alanine [extracellular] + homoserine [cytosol] + Na+ [extracellular] → alanine [cytosol] + homoserine [extracellular] + Na+ [cytosol] | several | - | SLC7A6 or SLC7A5 | -
HMR_5618 | alanine [cytosol] + glutamine [extracellular] + Na+ [extracellular] → alanine [extracellular] + glutamine [cytosol] + Na+ [cytosol] | several | - | SLC7A6 or SLC1A5 | -
HMR_5616 | alanine [extracellular] + isoleucine [cytosol] + Na+ [extracellular] → alanine [cytosol] + isoleucine [extracellular] + Na+ [cytosol] | several | - | SLC7A6 or SLC7A5 | -
HMR_5633 | alanine [cytosol] + Na+ [extracellular] + serine [extracellular] → alanine [extracellular] + Na+ [cytosol] + serine [cytosol] | several | - | SLC7A6 or SLC1A5 or SLC1A4 | -
HMR_5832 | alanine [extracellular] + lysine [cytosol] + Na+ [extracellular] → alanine [cytosol] + lysine [extracellular] + Na+ [cytosol] | several | - | SLC7A6 | -
HMR_5648 | alanine [cytosol] + methionine [extracellular] + Na+ [extracellular] → alanine [extracellular] + methionine [cytosol] + Na+ [cytosol] | several | - | SLC7A6 or SLC7A5 | -
HMR_5833 | alanine [extracellular] + arginine [cytosol] + Na+ [extracellular] → alanine [cytosol] + arginine [extracellular] + Na+ [cytosol] | several | - | SLC7A6 | -
HMR_5663 | alanine [cytosol] + Na+ [extracellular] + tryptophan [extracellular] → alanine [extracellular] + Na+ [cytosol] + tryptophan [cytosol] | several | - | SLC7A6 or SLC7A5 | -
HMR_5834 | alanine [extracellular] + Na+ [extracellular] + ornithine [cytosol] → alanine [cytosol] + Na+ [cytosol] + ornithine [extracellular] | several | - | SLC7A6 | -
HMR_5678 | alanine [cytosol] + Na+ [extracellular] + phenylalanine [extracellular] → alanine [extracellular] + Na+ [cytosol] + phenylalanine [cytosol] | several | - | SLC7A6 | -
HMR_5835 | alanine [extracellular] + histidine [cytosol] + Na+ [extracellular] → alanine [cytosol] + histidine [extracellular] + Na+ [cytosol] | several | - | SLC7A6 | -
HMR_5693 | alanine [cytosol] + Na+ [extracellular] + tyrosine [extracellular] → alanine [extracellular] + Na+ [cytosol] + tyrosine [cytosol] | several | - | SLC7A6 | -
HMR_5836 | alanine [extracellular] + citrulline [cytosol] + Na+ [extracellular] → alanine [cytosol] + citrulline [extracellular] + Na+ [cytosol] | several | - | SLC7A6 | -
HMR_5708 | alanine [cytosol] + cysteine [extracellular] + Na+ [extracellular] → alanine [extracellular] + cysteine [cytosol] + Na+ [cytosol] | several | - | SLC7A6 or SLC1A5 or SLC1A4 | -
HMR_6372 | alanine [extracellular] + H+ [extracellular] → alanine [cytosol] + H+ [cytosol] | several | - | SLC36A1 or SLC36A4 | -
HMR_5723 | alanine [cytosol] + leucine [extracellular] + Na+ [extracellular] → alanine [extracellular] + leucine [cytosol] + Na+ [cytosol] | several | - | SLC7A6 | -
HMR_9591 | alanine [extracellular] + chloride [extracellular] + 2 Na+ [extracellular] → alanine [cytosol] + chloride [cytosol] + 2 Na+ [cytosol] | several | - | SLC6A9 or SLC6A14 | -
HMR_5738 | alanine [cytosol] + Na+ [extracellular] + proline [extracellular] → alanine [extracellular] + Na+ [cytosol] + proline [cytosol] | several | - | SLC7A6 | -
Transport of Alanine by Y+Lat1 Or Y+Lat2 with Symporter of H | alanine [extracellular] + arginine [cytosol] + H+ [extracellular] → alanine [cytosol] + arginine [extracellular] + H+ [cytosol] | several | - | (SLC7A6 and SLC3A2) or (SLC7A7 and SLC3A2) | -
HMR_5753 | alanine [cytosol] + asparagine [extracellular] + Na+ [extracellular] → alanine [extracellular] + asparagine [cytosol] + Na+ [cytosol] | several | - | SLC7A6 or SLC1A5 | -
Transport of Hydroxy-Proline | alanine [extracellular] + Na+ [extracellular] + trans-4-hydroxy-L-proline [cytosol] → alanine [cytosol] + Na+ [cytosol] + trans-4-hydroxy-L-proline [extracellular] | several | - | SLC1A4 | -
HMR_5768 | alanine [cytosol] + Na+ [extracellular] + valine [extracellular] → alanine [extracellular] + Na+ [cytosol] + valine [cytosol] | several | - | SLC7A6 | -
(reversible) | alanine [extracellular] + glycine [cytosol] → alanine [cytosol] + glycine [extracellular] | several | - | SLC7A5 or SLC3A2 | -
HMR_5783 | alanine [cytosol] + Na+ [extracellular] + threonine [extracellular] → alanine [extracellular] + Na+ [cytosol] + threonine [cytosol] | several | - | SLC7A6 or SLC1A5 or SLC1A4 | -
(reversible) | alanine [extracellular] + glutamine [cytosol] → alanine [cytosol] + glutamine [extracellular] | several | - | SLC7A5 or SLC3A2 | -
HMR_5798 | alanine [cytosol] + homoserine [extracellular] + Na+ [extracellular] → alanine [extracellular] + homoserine [cytosol] + Na+ [cytosol] | several | - | SLC7A6 | -
(reversible) | alanine [extracellular] + serine [cytosol] → alanine [cytosol] + serine [extracellular] | several | - | SLC7A5 | -
HMR_5813 | alanine [cytosol] + isoleucine [extracellular] + Na+ [extracellular] → alanine [extracellular] + isoleucine [cytosol] + Na+ [cytosol] | several | - | SLC7A6 | -
(reversible) | alanine [extracellular] + methionine [cytosol] → alanine [cytosol] + methionine [extracellular] | several | - | SLC7A5 | -
L-Alanine Reversible Transport via Proton Symport, Lysosomal (reversible) | alanine [cytosol] + H+ [cytosol] → alanine [lysosome] + H+ [lysosome] | several | - | SLC36A1 | -
HMR_5064 | alanine [lysosome] → alanine [cytosol] | several | - | SLC36A1 | -
Hydrolysis of Alanylalanine (reversible) (No1) | 2 alanine [cytosol] + 4.4803e-06 prot_Q96KP4 [extracellular] → H2O [cytosol] + D-Alanyl-D-Alanine [cytosol] | several | - | CNDP2 | -
Hydrolysis of Alanylalanine (No1) | H2O [cytosol] + D-Alanyl-D-Alanine [cytosol] + 4.4803e-06 prot_Q96KP4 [extracellular] → 2 alanine [cytosol] | several | - | CNDP2 | -
L-Alanine Reversible Transport via Proton Symport, Lysosomal | alanine [lysosome] + H+ [lysosome] → alanine [cytosol] + H+ [cytosol] | several | - | SLC36A1 | -
HMR_5324 | methionine [extracellular] + Na+ [extracellular] → methionine [cytosol] + Na+ [cytosol] | several | - | SLC38A1 or SLC38A2 or SLC22A5 or SLC6A14 | -
HMR_5073 | methionine [cytosol] → methionine [extracellular] | several | - | (SLC7A8 and SLC3A2) or SLC7A2 or SLC7A5 or SLC36A1 or SLC7A1 or SLC7A7 or SLC43A2 | -
HMR_5488 | glutamine [cytosol] + methionine [extracellular] → glutamine [extracellular] + methionine [cytosol] | several | - | SLC7A5 | -
HMR_5308 | glutamine [extracellular] + Na+ [extracellular] → glutamine [cytosol] + Na+ [cytosol] | several | - | SLC1A5 or SLC38A1 or SLC38A2 or SLC6A14 | -
HMR_5078 | glutamine [cytosol] → glutamine [extracellular] | several | - | (SLC7A8 and SLC3A2) or SLC7A2 or SLC7A5 or SLC36A1 or SLC7A1 or SLC7A7 or SLC43A2 | -
HMR_5492 | cysteine [cytosol] + glutamine [extracellular] → cysteine [extracellular] + glutamine [cytosol] | several | - | SLC7A5 and SLC3A2 | -
HMR_5084 | cysteine [extracellular] → cysteine [cytosol] | several | - | (SLC7A8 and SLC3A2) or SLC7A2 or SLC7A5 or SLC36A1 or SLC7A1 or SLC7A7 or SLC43A2 | -
HMR_5465 | cysteine [cytosol] + glycine [extracellular] → cysteine [extracellular] + glycine [cytosol] | several | - | (SLC7A8 and SLC3A2) or SLC7A5 | -
HMR_5552 | asparagine [cytosol] + cysteine [extracellular] → asparagine [extracellular] + cysteine [cytosol] | several | - | SLC7A5 | -
HMR_5088 | asparagine [extracellular] → asparagine [cytosol] | several | - | (SLC7A8 and SLC3A2) or SLC7A2 or SLC7A5 or SLC36A1 or SLC7A1 or SLC7A7 or SLC43A2 | -
HMR_5468 | asparagine [cytosol] + glycine [extracellular] → asparagine [extracellular] + glycine [cytosol] | several | - | SLC7A5 | -
HMR_5311 | asparagine [extracellular] + Na+ [extracellular] → asparagine [cytosol] + Na+ [cytosol] | several | - | SLC38A1 or SLC38A2 or SLC6A14 | -
HMR_5495 | asparagine [cytosol] + glutamine [extracellular] → asparagine [extracellular] + glutamine [cytosol] | several | - | SLC7A5 | -
HMR_5752 | asparagine [extracellular] + glycine [cytosol] + Na+ [extracellular] → asparagine [cytosol] + glycine [extracellular] + Na+ [cytosol] | several | - | SLC7A6 | -
HMR_5507 | asparagine [cytosol] + serine [extracellular] → asparagine [extracellular] + serine [cytosol] | several | - | SLC7A5 | -
HMR_5754 | asparagine [extracellular] + glutamine [cytosol] + Na+ [extracellular] → asparagine [cytosol] + glutamine [extracellular] + Na+ [cytosol] | several | - | SLC7A6 or SLC1A5 | -
HMR_5518 | asparagine [cytosol] + methionine [extracellular] → asparagine [extracellular] + methionine [cytosol] | several | - | SLC7A5 | -
HMR_5755 | asparagine [extracellular] + Na+ [extracellular] + serine [cytosol] → asparagine [cytosol] + Na+ [cytosol] + serine [extracellular] | several | - | SLC7A6 or SLC1A5 | -
HMR_5528 | asparagine [cytosol] + tryptophan [extracellular] → asparagine [extracellular] + tryptophan [cytosol] | several | - | SLC7A5 or ABCA1 | -
HMR_5756 | asparagine [extracellular] + methionine [cytosol] + Na+ [extracellular] → asparagine [cytosol] + methionine [extracellular] + Na+ [cytosol] | several | - | SLC7A6 | -
HMR_5537 | asparagine [cytosol] + phenylalanine [extracellular] → asparagine [extracellular] + phenylalanine [cytosol] | several | - | SLC7A5 or ABCA1 | -
HMR_5757 | asparagine [extracellular] + Na+ [extracellular] + tryptophan [cytosol] → asparagine [cytosol] + Na+ [cytosol] + tryptophan [extracellular] | several | - | SLC7A6 | -
HMR_5545 | asparagine [cytosol] + tyrosine [extracellular] → asparagine [extracellular] + tyrosine [cytosol] | several | - | SLC7A5 | -
HMR_5758 | asparagine [extracellular] + Na+ [extracellular] + phenylalanine [cytosol] → asparagine [cytosol] + Na+ [cytosol] + phenylalanine [extracellular] | several | - | SLC7A6 | -
HMR_5558 | asparagine [cytosol] + leucine [extracellular] → asparagine [extracellular] + leucine [cytosol] | several | - | SLC7A5 | -
HMR_5759 | asparagine [extracellular] + Na+ [extracellular] + tyrosine [cytosol] → asparagine [cytosol] + Na+ [cytosol] + tyrosine [extracellular] | several | - | SLC7A6 | -
HMR_5563 | asparagine [cytosol] + proline [extracellular] → asparagine [extracellular] + proline [cytosol] | several | - | SLC7A5 | -
HMR_5760 | asparagine [extracellular] + cysteine [cytosol] + Na+ [extracellular] → asparagine [cytosol] + cysteine [extracellular] + Na+ [cytosol] | several | - | SLC7A6 or SLC1A5 | -
HMR_5568 | asparagine [cytosol] + valine [extracellular] → asparagine [extracellular] + valine [cytosol] | several | - | SLC7A5 | -
HMR_5761 | asparagine [extracellular] + leucine [cytosol] + Na+ [extracellular] → asparagine [cytosol] + leucine [extracellular] + Na+ [cytosol] | several | - | SLC7A6 | -
HMR_5569 | asparagine [cytosol] + threonine [extracellular] → asparagine [extracellular] + threonine [cytosol] | several | - | SLC7A5 | -
HMR_5762 | asparagine [extracellular] + Na+ [extracellular] + proline [cytosol] → asparagine [cytosol] + Na+ [cytosol] + proline [extracellular] | several | - | SLC7A6 | -
HMR_5570 | asparagine [cytosol] + homoserine [extracellular] → asparagine [extracellular] + homoserine [cytosol] | several | - | SLC7A5 | -
HMR_5763 | asparagine [extracellular] + Na+ [extracellular] + valine [cytosol] → asparagine [cytosol] + Na+ [cytosol] + valine [extracellular] | several | - | SLC7A6 | -
HMR_5571 | asparagine [cytosol] + isoleucine [extracellular] → asparagine [extracellular] + isoleucine [cytosol] | several | - | SLC7A5 | -
HMR_5764 | asparagine [extracellular] + Na+ [extracellular] + threonine [cytosol] → asparagine [cytosol] + Na+ [cytosol] + threonine [extracellular] | several | - | SLC7A6 or SLC1A5 | -
HMR_5597 | asparagine [cytosol] + glycine [extracellular] + Na+ [extracellular] → asparagine [extracellular] + glycine [cytosol] + Na+ [cytosol] | several | - | SLC7A6 or SLC7A5 | -
HMR_5765 | asparagine [extracellular] + homoserine [cytosol] + Na+ [extracellular] → asparagine [cytosol] + homoserine [extracellular] + Na+ [cytosol] | several | - | SLC7A6 | -
HMR_5627 | asparagine [cytosol] + glutamine [extracellular] + Na+ [extracellular] → asparagine [extracellular] + glutamine [cytosol] + Na+ [cytosol] | several | - | SLC7A6 or SLC1A5 | -
HMR_5766 | asparagine [extracellular] + isoleucine [cytosol] + Na+ [extracellular] → asparagine [cytosol] + isoleucine [extracellular] + Na+ [cytosol] | several | - | SLC7A6 | -
HMR_5642 | asparagine [cytosol] + Na+ [extracellular] + serine [extracellular] → asparagine [extracellular] + Na+ [cytosol] + serine [cytosol] | several | - | SLC7A6 or SLC1A5 | -
HMR_5882 | asparagine [extracellular] + lysine [cytosol] + Na+ [extracellular] → asparagine [cytosol] + lysine [extracellular] + Na+ [cytosol] | several | - | SLC7A6 | -
HMR_5657 | asparagine [cytosol] + methionine [extracellular] + Na+ [extracellular] → asparagine [extracellular] + methionine [cytosol] + Na+ [cytosol] | several | - | SLC7A6 or SLC7A5 | -
HMR_5883 | arginine [cytosol] + asparagine [extracellular] + Na+ [extracellular] → arginine [extracellular] + asparagine [cytosol] + Na+ [cytosol] | several | - | SLC7A6 | -
HMR_5068 | arginine [extracellular] → arginine [cytosol] | several | - | SLC7A2 or SLC7A1 | -
HMR_5578 | arginine [cytosol] + lysine [extracellular] → arginine [extracellular] + lysine [cytosol] | several | - | SLC7A6 or SLC7A5 or SLC3A2 | -
HMR_9592 | arginine [extracellular] + chloride [extracellular] + 2 Na+ [extracellular] → arginine [cytosol] + chloride [cytosol] + 2 Na+ [cytosol] | several | - | SLC6A9 or SLC6A14 | -
HMR_5582 | arginine [cytosol] + ornithine [extracellular] → arginine [extracellular] + ornithine [cytosol] | several | - | SLC7A6 or SLC7A5 | -
Putrescine Export via Putrescine/Arginine Exchanger | arginine [extracellular] + putrescine [cytosol] → arginine [cytosol] + putrescine [extracellular] | several | 3.6.3.44 | SLC7A7 and SLC3A2 | -

Subsystem: Transport reactions